105219.63 (emmamglass/ProbioticsAndWomensHealth): Pyrimidine metabolism
Organism: Ralstonia mannitolilytica
49 reactions and 59 genes.
The model file names no subsystems; reactions are grouped by the subsystem or pathway that their identifiers have in BiGG, VMH, KEGG or MetaCyc, so a group may be only a fragment of its pathway.
Identifiers like rmn:TK49_18800 are KEGG genes, often of other species, which seem to stand in for this genome's matching genes.

- 3-Ureidopropanoate + H2O + 2 H+ → CO2 + NH3 + beta-Alanine in the cytosol. Beta-ureidopropionase (EC 3.5.1.6), encoded by rmn:TK49_18800 or rmn:TK49_21435.
- 3-Ureidoisobutyrate + H2O + 2 H+ → L-3-Amino-isobutyrate + CO2 + NH3 in the cytosol. 3-Ureidoisobutyrate amidohydrolase (EC 3.5.1.6), encoded by rmn:TK49_18800 or rmn:TK49_21435.
- UppppU + H2O → UTP + UMP + H+ in the cytosol. P1,P4-Bis(5'-Uridyl)-Tetraphosphate Uridylohydrolase (EC 3.6.1.17), encoded by cuu:BKK79_31250 or ttn:TTX_1445.
- H2O + ATP + L-Glutamine + UTP → ADP + Phosphate + L-Glutamate + CTP + 2 H+ in the cytosol. CTP synthase (EC 6.3.4.2), encoded by rmn:TK49_09750.
- H2O + CTP + H+ ⇌ NH3 + UTP in the cytosol. CTP aminohydrolase (EC 3.5.4.13), encoded by rmn:TK49_15125.
- ATP + NH3 + UTP → ADP + Phosphate + CTP + 2 H+ in the cytosol. Utp:Ammonia Ligase (Adp-Forming) (EC 6.3.4.2), encoded by rmn:TK49_09750.
- ATP + CDP ⇌ ADP + CTP in the cytosol. ATP:CDP phosphotransferase (EC 2.7.4.6), encoded by rmn:TK49_10165.
- ATP + UDP ⇌ ADP + UTP in the cytosol. ATP:UDP phosphotransferase (EC 2.7.4.6), encoded by rmn:TK49_10165.
- H2O + UMP → Uridine + Phosphate in the cytosol. Rxnqt-4150 (EC 3.1.3.5), encoded by acel:acsn021_34180 or hip:CGSHiEE_04680 or sva:SVA_2528 or rmn:TK49_10130 or bln:Blon_2163 or pib:BBD41_29180 or bih:BIP78_1623.
- H2O + H+ + Cytidine ⇌ NH3 + Uridine in the cytosol. Cytidine Deaminase (EC 3.5.4.5), encoded by dau:Daud_2046.
- Phosphate + Uridine ⇌ Uracil + Ribose 1-phosphate in the cytosol. Uridine:Phosphate Alpha-D-Ribosyltransferase (EC 2.4.2.2, 2.4.2.3), encoded by rmn:TK49_16000.
- Uracil + PRPP → PPi + H+ + UMP in the cytosol. UMP diphosphorylase (EC 2.4.2.9), encoded by rmn:TK49_14340 or rmn:TK49_07440.
- ATP + H+ + UMP ⇌ ADP + UDP in the cytosol. Ump Kinase (EC 2.7.4.14, 2.7.4.22, 2.7.4.4), encoded by rmn:TK49_11165 or rmn:TK49_08805.
- Cytosine + Ribose 1-phosphate → Phosphate + Cytidine in the cytosol. Cytidine:orthophosphate alpha-D-ribosyltransferase (EC 2.4.2.2), encoded by rmn:TK49_16000.
- dCMP + H2O → Deoxycytidine + Phosphate in the cytosol. 5'-Nucleotidase (Dcmp) (EC 3.1.3.-, 3.1.3.5), encoded by acel:acsn021_34180 or hip:CGSHiEE_04680 or sva:SVA_2528 or rmn:TK49_10130 or bln:Blon_2163 or pib:BBD41_29180 or bih:BIP78_1623.
- H2O + H+ + Deoxycytidine ⇌ NH3 + Deoxyuridine in the cytosol. Deoxycytidine aminohydrolase (EC 3.5.4.14, 3.5.4.5), encoded by dau:Daud_2046.
- CMP + H2O → Cytidine + Phosphate in the cytosol. Cytidine-5'-Monophosphate Phosphohydrolase (EC 3.1.3.5, 3.1.3.91), encoded by acel:acsn021_34180 or hip:CGSHiEE_04680 or sva:SVA_2528 or rmn:TK49_10130 or bln:Blon_2163 or pib:BBD41_29180 or bih:BIP78_1623.
- H2O + CMP ⇌ Cytosine + alpha-D-Ribose 5-phosphate in the cytosol. Cytidine-5'-Monophosphate Phosphoribohydrolase (EC 3.2.2.10), encoded by mec:Q7C_2179 or coz:A3Q34_15925.
- Orotidylic acid + PPi + H+ ⇌ PRPP + Orotate in the cytosol. OPRT (EC 2.4.2.10), encoded by rmn:TK49_03785.
- S-Dihydroorotate + NAD ⇌ Orotate + NADH + H+ in the cytosol. (S)-Dihydroorotate:Nad+ Oxidoreductase (EC 1.3.1.14, 1.3.3.2), encoded by tpe:Tpen_1161.
- S-Dihydroorotate + Chinone ⇌ Orotate + Quinol in the cytosol. (S)-dihydroorotate:quinone oxidoreductase (EC 1.3.5.2), encoded by rmn:TK49_12270.
- H2O + 2 ATP + L-Glutamine + H2CO3 → 2 ADP + Phosphate + L-Glutamate + 2 H+ + Carbamoylphosphate in the cytosol. CARBPSYN-RXN (EC 6.3.5.5), encoded by rmn:TK49_13175 or rmn:TK49_13165 or haxi:HAALTHF_04080n.
- L-Aspartate + Carbamoylphosphate → Phosphate + H+ + N-Carbamoyl-L-aspartate in the cytosol. ASPCARBTRANS-RXN (EC 2.1.3.2), encoded by rmn:TK49_07445.
- N-Carbamoyl-L-aspartate + H+ ⇌ H2O + S-Dihydroorotate in the cytosol. Dihydroorotase (EC 3.5.2.3), encoded by cgd:CR3_2983 or rmn:TK49_07450 or rmn:TK49_05515 or afi:Acife_0448.
- Hydracrylic acid + NADP ⇌ NADPH + H+ + 3-Oxopropanoate in the cytosol. 3-Hydroxypropionate:Nadp+ Oxidoreductase (EC 1.1.1.-, 1.1.1.298), encoded by rmn:TK49_09255 or lib:E4T55_08220 or rmn:TK49_08330.
- (2Z)-3-(carbamoylamino)prop-2-eneperoxoic acid + H2O ⇌ (2Z)-3-aminoprop-2-eneperoxoic acid + H+ + Carbamate in the cytosol. (Z)-3-ureidoacrylate-peracid amidohydrolase (EC 3.5.1.-, 3.5.1.110), encoded by lep:Lepto7376_4057.
- (2Z)-3-(carbamoylamino)prop-2-enoate + H2O → (2Z)-3-aminoprop-2-enoate + H+ + Carbamate in the cytosol. Ureidoacrylate Amidohydrolase (EC 3.5.1.110), encoded by lep:Lepto7376_4057.
- 2'-Deoxy-5-hydroxymethylcytidine-5'-diphosphate + ATP ⇌ 2'-Deoxy-5-hydroxymethylcytidine-5'-triphosphate + ADP in the cytosol. Atp:2'-Deoxy-5-Hydroxymethylcytidine-5'-Diphosphate Phosphotransferase (EC 2.7.4.6), encoded by rmn:TK49_10165.
- 2',3'-Cyclic UMP + H2O ⇌ 3'-UMP + H+ in the cytosol. 2',3'-Cyclic UMP 3'-nucleotidohydrolase (EC 3.1.4.16), encoded by rmn:TK49_02660.
- H2O + 3'-UMP → Phosphate + Uridine in the cytosol. 3'-nucleotidase (3'-UMP) (EC 3.1.3.6), encoded by rmn:TK49_02660.
- 2',3'-Cyclic CMP + H2O ⇌ 3'-CMP + H+ in the cytosol. 2',3'-Cyclic CMP 3'-nucleotidohydrolase (EC 3.1.4.16), encoded by rmn:TK49_02660.
- H2O + 3'-CMP → Phosphate + Cytidine in the cytosol. 3'-nucleotidase (3'-cMP) (EC 3.1.3.6), encoded by rmn:TK49_02660.
- H+ + Orotidylic acid → CO2 + UMP in the cytosol. ODCase (EC 4.1.1.23), encoded by rmn:TK49_06530.
- ATP + CMP + H+ ⇌ ADP + CDP in the cytosol. Cytidylate Kinase (EC 2.7.4.14, 2.7.4.25), encoded by rmn:TK49_08805.
- CDP + trdrd ⇌ dCDP + H2O + trdox in the cytosol. 2'-Deoxycytidine diphosphate:oxidized-thioredoxin 2'-oxidoreductase (EC 1.17.4.1), encoded by rmn:TK49_06395 or rmn:TK49_06400.
- ATP + dCDP ⇌ ADP + dCTP in the cytosol. Dcdp Phosphotransferase (EC 2.7.4.6), encoded by rmn:TK49_10165.
- dCTP + H2O + H+ ⇌ NH3 + dUTP in the cytosol. Dctp Deaminase (EC 3.5.4.13), encoded by rmn:TK49_15125.
- dUTP + H2O → PPi + 2 H+ + dUMP in the cytosol. Dutp Pyrophosphatase (EC 3.6.1.19, 3.6.1.23), encoded by rmn:TK49_14220 or rmn:TK49_15610 or cst:CLOST_0588.
- dUMP + ATP + H+ ⇌ dUDP + ADP in the cytosol. ATP:dUMP phosphotransferase (EC 2.7.4.4, 2.7.4.9), encoded by rmn:TK49_11520 or now:GBF35_50540 or acti:UA75_01455.
- UDP + trdrd ⇌ H2O + dUDP + trdox in the cytosol. 2'-Deoxyuridine 5'-diphosphate:oxidized-thioredoxin (EC 1.17.4.1), encoded by rmn:TK49_06395 or rmn:TK49_06400.
- ATP + dUDP ⇌ ADP + dUTP in the cytosol. Dudp Phosphotransferase (EC 2.7.4.6), encoded by rmn:TK49_10165.
- NADPH + H+ + trdox ⇌ NADP + trdrd in the cytosol. Thioredoxin Reductase (Nadph) (EC 1.6.4.5, 1.8.1.9), encoded by ipo:Ilyop_2474 or rmn:TK49_09810 or rey:O5Y_18675 or mshg:MSG_02142 or rmn:TK49_14985 or moc:BB934_21815 or myv:G155_13275 or tac:Ta0984 or chy:CHY_0560 or vff:VITFI_CDS1211 or put:PT7_2444.
- H2O + dUMP → Deoxyuridine + Phosphate in the cytosol. 5'-Nucleotidase (Dump) (EC 3.1.3.5), encoded by acel:acsn021_34180 or hip:CGSHiEE_04680 or sva:SVA_2528 or rmn:TK49_10130 or bln:Blon_2163 or pib:BBD41_29180 or bih:BIP78_1623.
- 5-10-Methylenetetrahydrofolate + dUMP → dTMP + Dihydrofolate in the cytosol. 5,10-Methylenetetrahydrofolate:dUMP C-methyltransferase (EC 2.1.1.45), encoded by rmn:TK49_09005.
- dTMP + ATP + H+ ⇌ dTDP + ADP in the cytosol. Thymidylate Kinase (EC 2.7.4.12, 2.7.4.13, 2.7.4.9), encoded by rmn:TK49_11520 or now:GBF35_50540 or acti:UA75_01455.
- ATP + dTDP ⇌ ADP + TTP in the cytosol. Dtdp Phosphotransferase (EC 2.7.4.6), encoded by rmn:TK49_10165.
- H2O + dTMP → Thymidine + Phosphate in the cytosol. 5'-nucleotidase (dTMP) (EC 3.1.3.35, 3.1.3.5), encoded by acel:acsn021_34180 or hip:CGSHiEE_04680 or sva:SVA_2528 or rmn:TK49_10130 or bln:Blon_2163 or pib:BBD41_29180 or bih:BIP78_1623.
- Phosphate + Thymidine ⇌ deoxyribose-1-phosphate + Thymine in the cytosol. Thymidine:Phosphate Deoxy-Alpha-D-Ribosyltransferase (EC 2.4.2.2, 2.4.2.4), encoded by rmn:TK49_16000.
- ATP + H+ + dCMP ⇌ ADP + dCDP in the cytosol. Cytidylate Kinase (EC 2.7.4.14, 2.7.4.25), encoded by rmn:TK49_08805.

Genes: rmn:TK49_18800, rmn:TK49_21435, rmn:TK49_11520, now:GBF35_50540, acti:UA75_01455, ipo:Ilyop_2474, rmn:TK49_09810, rey:O5Y_18675, mshg:MSG_02142, rmn:TK49_14985, moc:BB934_21815, myv:G155_13275, tac:Ta0984, chy:CHY_0560, vff:VITFI_CDS1211, put:PT7_2444, cuu:BKK79_31250, ttn:TTX_1445, tpe:Tpen_1161, acel:acsn021_34180, hip:CGSHiEE_04680, sva:SVA_2528, rmn:TK49_10130, bln:Blon_2163, pib:BBD41_29180, bih:BIP78_1623, rmn:TK49_14340, rmn:TK49_07440, mec:Q7C_2179, coz:A3Q34_15925, cgd:CR3_2983, rmn:TK49_07450, rmn:TK49_05515, afi:Acife_0448, rmn:TK49_14220, rmn:TK49_15610, cst:CLOST_0588, dau:Daud_2046, rmn:TK49_11165, rmn:TK49_08805, rmn:TK49_03785, rmn:TK49_09005, rmn:TK49_06395, rmn:TK49_06400, rmn:TK49_07445, rmn:TK49_13175, rmn:TK49_13165, haxi:HAALTHF_04080n, rmn:TK49_09255, lib:E4T55_08220, rmn:TK49_08330, rmn:TK49_09750, rmn:TK49_15125, lep:Lepto7376_4057, rmn:TK49_16000, rmn:TK49_10165, rmn:TK49_02660, rmn:TK49_06530, rmn:TK49_12270